One subsystem of KT2440-Final (SBRG/Pseudomonas_putida_GEMs), a genome-scale metabolic model of Pseudomonas putida KT2440: 3 reactions and 3 genes.
The model file names no subsystems; reactions are grouped by the subsystem or pathway that their identifiers have in BiGG, VMH, KEGG or MetaCyc, so a group may be only a fragment of its pathway.

- Reduced FMN + H2O + O2 → 5,6-Dimethylbenzimidazole + 1,2-Dioxopropanoic acid + D-Erythrose 4-phosphate + Urea in the cytosol. cobalamin biosynthesis, encoded by bluB [PP_1674].
- 2 ATP + 2 L-Glutamine + H2O + Hydrogenobyrinate → 2 ADP + 2 L-Glutamate + 2 H+ + Hydrogenobyrinate a,c diamide + Diphosphate in the cytosol. hydrogenobyrinic acid a c diamide synthase glutamine hydrolysing, encoded by cobB [PP_1673].
- ATP + Co2+ + H2O + Hydrogenobyrinate a,c diamide → ADP + Cob(II)yrinate a,c diamide + 2 H+ + Phosphate in the cytosol. cobaltochelatase (EC 6.6.1.2), encoded by cobN [PP_3507].

Genes: bluB, cobN, cobB

Subsystem: Cofactor and Prosthetic Group Biosynthesis, Porphyrin and Chlorophyll Metabolism